L-rhamnose utilization in Nocardia farcinica IFM 10152
Subsystem of Nocardia farcinica IFM 10152 SEED model (ModelSEED/ProjectNotebooks), a genome-scale metabolic model of Nocardia farcinica IFM 10152. It holds 3 reactions and 3 genes.

- L-Rhamnose ⇌ L-Rhamnulose in the cytosol. L-Rhamnose ketol-isomerase (EC 5.3.1.14), encoded by peg.3220.
- ATP + L-Rhamnulose ⇌ ADP + L-Rhamnulose 1-phosphate in the cytosol. ATP:L-rhamnulose 1-phosphotransferase (EC 2.7.1.5), encoded by peg.3222.
- L-Rhamnulose 1-phosphate ⇌ Glycerone-phosphate + L-Lactaldehyde in the cytosol. L-Rhamnulose-1-phosphate lactaldehyde-lyase (EC 4.1.2.19), encoded by peg.3221.

Genes: peg.3220, peg.3222, peg.3221